Pentose phosphate pathway in Enterococcus faecalis B1696
Subsystem of AGORA2 Enterococcus faecalis B1696, a genome-scale metabolic model of Enterococcus faecalis B1696, version 2.01. It holds 20 reactions and 16 genes.

1. Deoxyribokinase, EC 2.7.1.15
   ATP + 2-deoxy-D-ribose => 2-deoxy-D-ribose 5-phosphate(2-) + ADP + H+  (cytosol)
   Genes: S9G_RS18020

2. 2-Deoxy-D-ribose-5-phosphate acetaldehyde-lyase, EC 4.1.2.4
   2-deoxy-D-ribose 5-phosphate(2-) <=> Acetaldehyde + Glyceraldehyde 3-phosphate  (cytosol)
   Genes: S9G_RS04890

3. Transketolase, EC 2.2.1.1
   alpha-D-Ribose 5-phosphate + D-xylulose 5-phosphate(2-) <=> Glyceraldehyde 3-phosphate + Sedoheptulose 7-phosphate  (cytosol)
   Genes: 1157349.3.1512_42.peg

4. Transketolase, EC 2.2.1.1
   D-Erythrose 4-phosphate + D-xylulose 5-phosphate(2-) <=> D-Fructose 6-phosphate + Glyceraldehyde 3-phosphate  (cytosol)
   Genes: 1157349.3.1512_42.peg

5. ATPSedoheptulose 7-phosphate 1-phosphotransferase, EC 2.7.1.11
   ATP + Sedoheptulose 7-phosphate => ADP + H+ + Sedoheptulose 1,7-bisphosphate  (cytosol)
   Genes: S9G_RS09165

6. Sedoheptulose 1,7-bisphosphate D-glyceraldehyde-3-phosphate-lyase, EC 4.1.2.13
   Sedoheptulose 1,7-bisphosphate <=> Dihydroxyacetone phosphate + D-Erythrose 4-phosphate  (cytosol)
   Genes: S9G_RS09840

7. 2-Deoxy-D-Ribose 1-Phosphate 1, 5-Phosphomutase Ec:5.4.2.7
   2-Deoxy-D-ribose 1-phosphate <=> 2-deoxy-D-ribose 5-phosphate(2-)  (cytosol)
   Genes: S9G_RS04930

8. glucose 6-phosphate dehydrogenase
   D-Glucose 6-phosphate + NADP+ => 6-phospho-D-glucono-1,5-lactone + H+ + NADPH  (cytosol)
   Genes: S9G_RS08960

9. 6-Phosphogluconolactonase, EC 3.1.1.31
   6-phospho-D-glucono-1,5-lactone + H2O => 6-Phospho-D-gluconate + H+  (cytosol)
   Genes: 1157349.3.1832_32.peg

10. 6-phosphogluconate dehydratase, EC 4.2.1.12
   6-Phospho-D-gluconate => 2-Dehydro-3-deoxy-D-gluconate 6-phosphate + H2O  (cytosol)

11. 2-dehydro-3-deoxy-phosphogluconate aldolase, EC 4.1.2.14
   2-Dehydro-3-deoxy-D-gluconate 6-phosphate => Glyceraldehyde 3-phosphate + Pyruvate  (cytosol)

12. Phosphogluconate Dehydrogenase, EC 1.1.1.351, 1.1.1.44
   6-Phospho-D-gluconate + NADP+ => CO2 + NADPH + D-ribulose 5-phosphate(2-)  (cytosol)
   Genes: 1157349.3.1001_18.peg or 1157349.3.2949_18.peg

13. Ribulose 5-Phosphate 3-Epimerase, EC 5.1.3.1
   D-ribulose 5-phosphate(2-) <=> D-xylulose 5-phosphate(2-)  (cytosol)
   Genes: S9G_RS18770

14. Ribose-5-Phosphate Isomerase, EC 5.3.1.6
   alpha-D-Ribose 5-phosphate <=> D-ribulose 5-phosphate(2-)  (cytosol)
   Genes: S9G_RS04980

15. Glucose dehydrogenase (ubiquinone-8 as acceptor)
   D-glucose [extracellular space] + H2O [extracellular space] + Ubiquinone-8 [cytosol] => D-gluconate [extracellular space] + H+ [extracellular space] + Ubiquinol-8 [cytosol]

16. gluconokinase, EC 2.7.1.12
   ATP + D-gluconate => 6-Phospho-D-gluconate + ADP + H+  (cytosol)
   Genes: S9G_RS19290

17. Phosphopentomutase, EC 5.4.2.-, 5.4.2.2, 5.4.2.7
   alpha-D-Ribose 1-phosphate <=> alpha-D-Ribose 5-phosphate  (cytosol)
   Genes: S9G_RS04930

18. Phosphoribosylpyrophosphate Synthetase, EC 2.7.6.1
   ATP + alpha-D-Ribose 5-phosphate <=> AMP + H+ + 5-Phospho-alpha-D-ribose 1-diphosphate  (cytosol)
   Genes: S9G_RS18965 or S9G_RS14165

19. Ribokinase, EC 2.7.1.15
   ATP + D-ribose => ADP + H+ + alpha-D-Ribose 5-phosphate  (cytosol)
   Genes: S9G_RS18020

20. Xylulokinase, EC 2.7.1.17
   ATP + D-xylulose => ADP + H+ + D-xylulose 5-phosphate(2-)  (cytosol)
   Genes: S9G_RS06820

Genes: S9G_RS18020, S9G_RS04890, S9G_RS09840, S9G_RS08960, 1157349.3.1001_18.peg, 1157349.3.2949_18.peg, S9G_RS19290, S9G_RS09165, 1157349.3.1832_32.peg, S9G_RS04930, S9G_RS18965, S9G_RS14165, S9G_RS18770, S9G_RS04980, 1157349.3.1512_42.peg, S9G_RS06820